A KEGG organism pathway
Organism: Shewanella xiamenensis (Prokaryotes > Bacteria > other Gammaproteobacteria > Shewanella)
The steps and any description are KEGG's general ones. This genome's genes are matched to them by orthology.

## Reaction sequence 1
1) Pyruvate => (S)-2-Acetolactate. (S)-2-Acetolactate + CO2 <=> 2 Pyruvate (R00226, EC 2.2.1.6). Catalysed by acetolactate synthase I/II/III large subunit: ilvG (MKD32_01985), MKD32_10885; acetolactate synthase I/III small subunit: ilvN (MKD32_10890); acetolactate synthase II small subunit: ilvM (MKD32_01990).
2) (S)-2-Acetolactate <=> 3-Hydroxy-3-methyl-2-oxobutanoic acid (R05071, EC 1.1.1.86). Catalysed by ketol-acid reductoisomerase: ilvC (MKD32_01980).
3) 3-Hydroxy-3-methyl-2-oxobutanoic acid => (R)-2,3-Dihydroxy-3-methylbutanoate. (R)-2,3-Dihydroxy-3-methylbutanoate + NADP+ <=> 3-Hydroxy-3-methyl-2-oxobutanoic acid + NADPH + H+ (R04440, EC 1.1.1.86). Catalysed by ketol-acid reductoisomerase: ilvC.
* Alternative to steps 2-3: (S)-2-Acetolactate => (R)-2,3-Dihydroxy-3-methylbutanoate. (R)-2,3-Dihydroxy-3-methylbutanoate + NADP+ <=> (S)-2-Acetolactate + NADPH + H+ (R04439, EC 1.1.1.86). Catalysed by ketol-acid reductoisomerase: ilvC.
4) (R)-2,3-Dihydroxy-3-methylbutanoate => 3-Methyl-2-oxobutanoic acid. (R)-2,3-Dihydroxy-3-methylbutanoate <=> 3-Methyl-2-oxobutanoic acid + H2O (R04441, EC 4.2.1.9). Catalysed by dihydroxy-acid dehydratase: ilvD (MKD32_01995).
5) 3-Methyl-2-oxobutanoic acid <=> L-Valine. L-Valine + 2-Oxoglutarate <=> 3-Methyl-2-oxobutanoic acid + L-Glutamate (R01214, EC 2.6.1.42). Catalysed by branched-chain amino acid aminotransferase: MKD32_19125.
6) New starting compound: 2-Oxobutanoate => (S)-2-Aceto-2-hydroxybutanoate. Pyruvate + 2-Oxobutanoate <=> (S)-2-Aceto-2-hydroxybutanoate + CO2 (R08648, EC 2.2.1.6). Catalysed by acetolactate synthase I/II/III large subunit: ilvG, MKD32_10885; acetolactate synthase I/III small subunit: ilvN; acetolactate synthase II small subunit: ilvM.
7) (S)-2-Aceto-2-hydroxybutanoate <=> (R)-3-Hydroxy-3-methyl-2-oxopentanoate (R05069, EC 1.1.1.86). Catalysed by ketol-acid reductoisomerase: ilvC.
8) (R)-3-Hydroxy-3-methyl-2-oxopentanoate => (R)-2,3-Dihydroxy-3-methylpentanoate. (R)-2,3-Dihydroxy-3-methylpentanoate + NADP+ <=> (R)-3-Hydroxy-3-methyl-2-oxopentanoate + NADPH + H+ (R05068, EC 1.1.1.86). Catalysed by ketol-acid reductoisomerase: ilvC.
9) (R)-2,3-Dihydroxy-3-methylpentanoate => (S)-3-Methyl-2-oxopentanoic acid. (R)-2,3-Dihydroxy-3-methylpentanoate <=> (S)-3-Methyl-2-oxopentanoic acid + H2O (R05070, EC 4.2.1.9). Catalysed by dihydroxy-acid dehydratase: ilvD.
10) (S)-3-Methyl-2-oxopentanoic acid <=> L-Isoleucine. L-Isoleucine + 2-Oxoglutarate <=> (S)-3-Methyl-2-oxopentanoic acid + L-Glutamate (R02199, EC 2.6.1.42). Catalysed by branched-chain amino acid aminotransferase: MKD32_19125.

## Reaction sequence 2
1) Oxaloacetate + Acetyl-CoA => Citrate. Citrate + CoA <=> Acetyl-CoA + H2O + Oxaloacetate (R00351, EC 2.3.3.1, 2.3.3.5). Catalysed by citrate synthase: MKD32_12350; 2-methylcitrate synthase: prpC (MKD32_19105).
2) Citrate => Isocitrate. Citrate <=> cis-Aconitate + H2O (R01325, EC 4.2.1.3). Catalysed by aconitate hydratase 2 / 2-methylisocitrate dehydratase: acnB (MKD32_18775). Then: Isocitrate <=> cis-Aconitate + H2O (R01900, EC 4.2.1.3). Catalysed by aconitate hydratase 2 / 2-methylisocitrate dehydratase: acnB. Alternatively: Citrate <=> Isocitrate (R01324, EC 4.2.1.3). Catalysed by aconitate hydratase 2 / 2-methylisocitrate dehydratase: acnB.
3) Isocitrate => 2-Oxoglutarate. Isocitrate + NADP+ <=> Oxalosuccinate + NADPH + H+ (R01899, EC 1.1.1.42). Catalysed by isocitrate dehydrogenase: MKD32_08875. Then: Oxalosuccinate <=> 2-Oxoglutarate + CO2 (R00268, EC 1.1.1.42). Catalysed by isocitrate dehydrogenase: MKD32_08875. Alternatively: Isocitrate + NADP+ <=> 2-Oxoglutarate + CO2 + NADPH + H+ (R00267, EC 1.1.1.42). Catalysed by isocitrate dehydrogenase: MKD32_08875. Alternatively: Isocitrate + NAD+ <=> 2-Oxoglutarate + CO2 + NADH + H+ (R00709, EC 1.1.1.41). Catalysed by isocitrate dehydrogenase (NAD+): MKD32_14095.

## Reaction sequence 3
1) 3-Methyl-2-oxobutanoic acid + Acetyl-CoA => alpha-Isopropylmalate. alpha-Isopropylmalate + CoA <=> Acetyl-CoA + 3-Methyl-2-oxobutanoic acid + H2O (R01213, EC 2.3.3.13). Catalysed by 2-isopropylmalate synthase: leuA (MKD32_02395).
2) alpha-Isopropylmalate => (2R,3S)-3-Isopropylmalate. alpha-Isopropylmalate <=> 2-Isopropylmaleate + H2O (R03968, EC 4.2.1.33). Catalysed by 3-isopropylmalate/(R)-2-methylmalate dehydratase large subunit: leuC (MKD32_02405); 3-isopropylmalate/(R)-2-methylmalate dehydratase small subunit: leuD (MKD32_02410). Then: (2R,3S)-3-Isopropylmalate <=> 2-Isopropylmaleate + H2O (R04001, EC 4.2.1.33). Catalysed by 3-isopropylmalate/(R)-2-methylmalate dehydratase large subunit: leuC; 3-isopropylmalate/(R)-2-methylmalate dehydratase small subunit: leuD.
3) (2R,3S)-3-Isopropylmalate => 4-Methyl-2-oxopentanoate. (2R,3S)-3-Isopropylmalate + NAD+ <=> (2S)-2-Isopropyl-3-oxosuccinate + NADH + H+ (R04426, EC 1.1.1.85). Catalysed by 3-isopropylmalate dehydrogenase: leuB (MKD32_02400). Then: 4-Methyl-2-oxopentanoate + CO2 <=> (2S)-2-Isopropyl-3-oxosuccinate (R01652). Non-enzymatic.

## Reaction sequence 4 (genes listed for only part of it)
1) L-Glutamate => N-Acetyl-L-glutamate. Acetyl-CoA + L-Glutamate <=> CoA + N-Acetyl-L-glutamate (R00259, EC 2.3.1.1). Catalysed by amino-acid N-acetyltransferase: argA (MKD32_02365).
2) N-Acetyl-L-glutamate => N-Acetyl-L-glutamate 5-phosphate. ATP + N-Acetyl-L-glutamate <=> ADP + N-Acetyl-L-glutamate 5-phosphate (R02649, EC 2.7.2.8). Catalysed by acetylglutamate kinase: argB (MKD32_01300).
3) N-Acetyl-L-glutamate 5-phosphate => N-Acetyl-L-glutamate 5-semialdehyde. N-Acetyl-L-glutamate 5-semialdehyde + Orthophosphate + NADP+ <=> N-Acetyl-L-glutamate 5-phosphate + NADPH + H+ (R03443, EC 1.2.1.38). Catalysed by N-acetyl-gamma-glutamyl-phosphate reductase: argC (MKD32_01295).
4) N-Acetyl-L-glutamate 5-semialdehyde => N-Acetylornithine. N-Acetylornithine + 2-Oxoglutarate <=> N-Acetyl-L-glutamate 5-semialdehyde + L-Glutamate (R02283, EC 2.6.1.11). Catalysed by acetylornithine/N-succinyldiaminopimelate aminotransferase: MKD32_17920.
5) N-Acetylornithine => L-Ornithine. Reaction R00669 or R02282. No gene is listed for this step.

## Reaction sequence 5 (genes listed for only part of it)
1) Pyruvate => (R)-2-Methylmalate. Reaction R07399. No gene is listed for this step.
2) (R)-2-Methylmalate => 2-Methylmaleate. (R)-2-Methylmalate <=> 2-Methylmaleate + H2O (R03896, EC 4.2.1.35). Catalysed by 3-isopropylmalate/(R)-2-methylmalate dehydratase large subunit: leuC; 3-isopropylmalate/(R)-2-methylmalate dehydratase small subunit: leuD.
3) 2-Methylmaleate => D-erythro-3-Methylmalate. 2-Methylmaleate + H2O <=> D-erythro-3-Methylmalate (R03898, EC 4.2.1.35). Catalysed by 3-isopropylmalate/(R)-2-methylmalate dehydratase large subunit: leuC; 3-isopropylmalate/(R)-2-methylmalate dehydratase small subunit: leuD.
4) D-erythro-3-Methylmalate => 2-Oxobutanoate. 2-Oxobutanoate + CO2 + NADH + H+ <=> D-erythro-3-Methylmalate + NAD+ (R00994, EC 1.1.1.85). Catalysed by 3-isopropylmalate dehydrogenase: leuB.

## Further reactions
* L-Aspartate => 4-Phospho-L-aspartate. ATP + L-Aspartate <=> ADP + 4-Phospho-L-aspartate (R00480, EC 2.7.2.4). Catalysed by aspartate kinase: lysC (MKD32_03440), MKD32_05615.
* 4-Phospho-L-aspartate => L-Aspartate 4-semialdehyde. L-Aspartate 4-semialdehyde + Orthophosphate + NADP+ <=> 4-Phospho-L-aspartate + NADPH + H+ (R02291, EC 1.2.1.11). Catalysed by aspartate-semialdehyde dehydrogenase: MKD32_07460.
* 2-Oxoglutarate <=> L-Glutamate. L-Alanine + 2-Oxoglutarate <=> Pyruvate + L-Glutamate (R00258, EC 2.6.1.2). Catalysed by alanine-synthesizing transaminase: MKD32_09525.
* Links 2-Oxoglutarate + L-Phenylalanine and L-Glutamate + Phenylpyruvate. L-Phenylalanine + 2-Oxoglutarate <=> Phenylpyruvate + L-Glutamate (R00694, EC 2.6.1.1). Catalysed by aspartate aminotransferase: MKD32_09860.
* Links 2-Oxoglutarate + L-Tyrosine and L-Glutamate + 3-(4-Hydroxyphenyl)pyruvate. L-Tyrosine + 2-Oxoglutarate <=> 3-(4-Hydroxyphenyl)pyruvate + L-Glutamate (R00734, EC 2.6.1.1). Catalysed by aspartate aminotransferase: MKD32_09860.
* 2-Oxoglutarate => Succinyl-CoA. 2-Oxoglutarate + CoA + NAD+ <=> Succinyl-CoA + CO2 + NADH + H+ (R08549, EC 1.2.1.105). Catalysed by 2-oxoglutarate dehydrogenase E1 component: sucA (MKD32_12325); dihydrolipoyl dehydrogenase: lpdA (MKD32_18805); 2-oxoglutarate dehydrogenase E2 component (dihydrolipoamide succinyltransferase): odhB (MKD32_12320).
* 2-Oxoadipate => Glutaryl-CoA. 2-Oxoadipate + CoA + NAD+ <=> Glutaryl-CoA + CO2 + NADH + H+ (R01933, EC 1.2.1.-). Catalysed by dihydrolipoyl dehydrogenase: lpdA; 2-oxoglutarate dehydrogenase E2 component (dihydrolipoamide succinyltransferase): odhB.
* Pyruvate => Acetyl-CoA. Pyruvate + CoA + NAD+ <=> Acetyl-CoA + CO2 + NADH + H+ (R00209, EC 1.2.1.104). Catalysed by pyruvate dehydrogenase E1 component: MKD32_18815; dihydrolipoyl dehydrogenase: lpdA; pyruvate dehydrogenase E2 component (dihydrolipoyllysine-residue acetyltransferase): aceF (MKD32_18810).
* 3-Methyl-2-oxobutanoic acid => 2-Methylpropanoyl-CoA. 3-Methyl-2-oxobutanoic acid + CoA + NAD+ <=> 2-Methylpropanoyl-CoA + CO2 + NADH + H+ (R01210, EC 1.2.1.25). Catalysed by 2-oxoisovalerate dehydrogenase E1 component subunit alpha: MKD32_10420; 2-oxoisovalerate dehydrogenase E1 component subunit beta: MKD32_10415; dihydrolipoyl dehydrogenase: lpdA; 2-oxoisovalerate dehydrogenase E2 component (dihydrolipoyl transacylase): MKD32_10410.
* 2-Oxobutanoate <=> (S)-2-Aminobutanoate. (S)-2-Aminobutanoate + 2-Oxoglutarate <=> 2-Oxobutanoate + L-Glutamate (R10991, EC 2.6.1.42). Catalysed by branched-chain amino acid aminotransferase: MKD32_19125.
* (S)-3-Methyl-2-oxopentanoic acid => (S)-2-Methylbutanoyl-CoA. (S)-3-Methyl-2-oxopentanoic acid + CoA + NAD+ <=> (S)-2-Methylbutanoyl-CoA + CO2 + NADH + H+ (R03171, EC 1.2.1.25). Catalysed by 2-oxoisovalerate dehydrogenase E1 component subunit alpha: MKD32_10420; 2-oxoisovalerate dehydrogenase E1 component subunit beta: MKD32_10415; dihydrolipoyl dehydrogenase: lpdA; 2-oxoisovalerate dehydrogenase E2 component (dihydrolipoyl transacylase): MKD32_10410.
* Oxaloacetate <=> L-Aspartate. L-Aspartate + 2-Oxoglutarate <=> Oxaloacetate + L-Glutamate (R00355, EC 2.6.1.1). Catalysed by aspartate aminotransferase: MKD32_09860.
* alpha-Isopropylmalate => (2R,3S)-3-Isopropylmalate. (2R,3S)-3-Isopropylmalate <=> alpha-Isopropylmalate (R10170, EC 4.2.1.33). Catalysed by 3-isopropylmalate/(R)-2-methylmalate dehydratase large subunit: leuC; 3-isopropylmalate/(R)-2-methylmalate dehydratase small subunit: leuD.
* (2R,3S)-3-Isopropylmalate => 4-Methyl-2-oxopentanoate. (2R,3S)-3-Isopropylmalate + NAD+ <=> 4-Methyl-2-oxopentanoate + CO2 + NADH + H+ (R10052, EC 1.1.1.85). Catalysed by 3-isopropylmalate dehydrogenase: leuB.
* 4-Methyl-2-oxopentanoate <=> L-Leucine. L-Leucine + 2-Oxoglutarate <=> 4-Methyl-2-oxopentanoate + L-Glutamate (R01090, EC 2.6.1.42). Catalysed by branched-chain amino acid aminotransferase: MKD32_19125.
* 4-Methyl-2-oxopentanoate => 3-Methylbutanoyl-CoA. 4-Methyl-2-oxopentanoate + CoA + NAD+ <=> 3-Methylbutanoyl-CoA + CO2 + NADH + H+ (R01651, EC 1.2.1.25). Catalysed by 2-oxoisovalerate dehydrogenase E1 component subunit alpha: MKD32_10420; 2-oxoisovalerate dehydrogenase E1 component subunit beta: MKD32_10415; dihydrolipoyl dehydrogenase: lpdA; 2-oxoisovalerate dehydrogenase E2 component (dihydrolipoyl transacylase): MKD32_10410.
* L-Alanine <=> Pyruvate. L-Alanine + Glyoxylate <=> Pyruvate + Glycine (R00369, EC 2.6.1.44). Catalysed by alanine-glyoxylate transaminase / serine-glyoxylate transaminase / serine-pyruvate transaminase: MKD32_02005.
* 2-(2'-Methylthio)ethylmalic acid <=> 3-(2'-Methylthio)ethylmalic acid (R08620, EC 4.2.1.170). Catalysed by 3-isopropylmalate/(R)-2-methylmalate dehydratase large subunit: leuC.
* Links 2-Oxo-5-methylthiopentanoic acid and Homomethionine. 2-Oxo-5-methylthiopentanoic acid + L-Amino acid <=> Homomethionine + 2-Oxo acid (R08622, EC 2.6.1.-). Catalysed by branched-chain amino acid aminotransferase: MKD32_19125.
* 2-(3'-Methylthio)propylmalic acid <=> 3-(3'-Methylthio)propylmalic acid (R08624, EC 4.2.1.170). Catalysed by 3-isopropylmalate/(R)-2-methylmalate dehydratase large subunit: leuC.
* Links 2-Oxo-6-methylthiohexanoic acid and Dihomomethionine. 2-Oxo-6-methylthiohexanoic acid + L-Amino acid <=> Dihomomethionine + 2-Oxo acid (R08626, EC 2.6.1.-). Catalysed by branched-chain amino acid aminotransferase: MKD32_19125.
* 2-(4'-Methylthio)butylmalic acid <=> 3-(4'-Methylthio)butylmalic acid (R08628, EC 4.2.1.170). Catalysed by 3-isopropylmalate/(R)-2-methylmalate dehydratase large subunit: leuC.
* 2-(5'-Methylthio)pentylmalic acid <=> 3-(5'-Methylthio)pentylmalic acid (R08634, EC 4.2.1.170). Catalysed by 3-isopropylmalate/(R)-2-methylmalate dehydratase large subunit: leuC.
* 2-(6'-Methylthio)hexylmalic acid <=> 3-(6'-Methylthio)hexylmalic acid (R08641, EC 4.2.1.170). Catalysed by 3-isopropylmalate/(R)-2-methylmalate dehydratase large subunit: leuC.
* 2-(7'-Methylthio)heptylmalic acid <=> 3-(7'-Methylthio)heptylmalic acid (R08645, EC 4.2.1.170). Catalysed by 3-isopropylmalate/(R)-2-methylmalate dehydratase large subunit: leuC.

The pathway described above: 2-Oxocarboxylic acid metabolism - Shewanella xiamenensis
KEGG pathway sxm01210
Class: Pathway map

2-Oxocarboxylic acids, also called 2-oxo acids and alpha-keto acids, are the most elementary set of metabolites that includes pyruvate (2-oxopropanoate), 2-oxobutanoate, oxaloacetate (2-oxosuccinate) and 2-oxoglutarate. This diagram illustrates the architecture of chain extension and modification reaction modules for 2-oxocarboxylic acids. The chain extension module RM001 is a tricarboxylic pathway where acetyl-CoA derived carbon is used to extend the chain length by one. The chain modification modules RM002 (including RM032) and RM033, together with a reductive amination step (RC00006 or RC00036), generate basic and branched-chain amino acids, respectively. The modification module RM030 is used in the biosynthesis of glucosinolates, a class of plant secondary metabolites, for conversion to oxime followed by addition of thio-glucose moiety. Furthermore, the chain extension from 2-oxoadipate to 2-oxosuberate is followed by coenzyme B biosynthesis in methonogenic archaea.

## Modules complete in this genome
* Valine/isoleucine biosynthesis, pyruvate => valine / 2-oxobutanoate => isoleucine (M00019)
* Citrate cycle, first carbon oxidation, oxaloacetate => 2-oxoglutarate (M00010)
* Citrate cycle, second carbon oxidation, 2-oxoglutarate => oxaloacetate (M00011)
* Leucine biosynthesis, 2-oxoisovalerate => 2-oxoisocaproate (M00432)
* Pyruvate oxidation, pyruvate => acetyl-CoA (M00307)
